One subsystem of The Consensus Genome-Scale Metabolic Model of Yeast (hongzhonglu/digital_cell_course), a genome-scale metabolic model of Saccharomyces cerevisiae S288C: 5 reactions and 16 genes.

1. alpha 1,2-mannosyltransferase, EC 2.4.1.-
   beta-D-mannosyldiacetylchitobiosyldiphosphodolichol + GDP-alpha-D-mannose + H+ => alpha-D-mannosyl-beta-D-mannosyldiacetylchitobiosyldiphosphodolichol + GDP  (Golgi)
   Genes: KTR4 [YBR199W] or KTR3 [YBR205W] or KRE2 [YDR483W] or YUR1 [YJL139C] or KTR2 [YKR061W] or KTR5 [YNL029C] or KTR1 [YOR099W] or KTR6 [YPL053C]
   Evidence: PMID 14752117, 21623372, 8631921, 9020857
   Note: model.S(604,171) curated (PR #222)

2. dolichol kinase, EC 2.7.1.108
   CTP + dolichol + H+ => CDP + dolichyl phosphate  (cytoplasm)
   Genes: SEC59 [YMR013C]
   Note: model.S(601,317) curated (PR #222)

3. dolichyl-phosphate D-mannosyltransferase, EC 2.4.1.83
   dolichyl phosphate [cytoplasm] + GDP-alpha-D-mannose [cytoplasm] => dolichyl D-mannosyl phosphate [endoplasmic reticulum] + GDP [cytoplasm] + H+ [cytoplasm]
   Genes: DPM1 [YPR183W]
   Note: model.S(601,318) curated (PR #222)

4. dolichyl-phosphate-mannose--protein mannosyltransferase, EC 2.4.1.109
   dolichyl D-mannosyl phosphate => dolichyl phosphate + mannan  (endoplasmic reticulum)
   Genes: (PMT2 [YAL023C] and PMT1 [YDL095W]) or PMT5 [YDL093W] or PMT4 [YJR143C] or PMT3 [YOR321W]
   Note: model.S(602,319) curated (PR #222)

5. Dol-P-Man:Man(7)GlcNAc(2)-PP-Dol alpha-1,6-mannosyltransferase (EC 2.4.1.260) (Asparagine-linked glycosylation protein 12) (Dolichyl-P-Man:Man(7)GlcNAc(2)-PP-dolichyl-alpha-1,6-mannosyltransferase) (Extracellular mutant protein 39) (Mannosyltransferase ALG12)
   dolichyl D-mannosyl phosphate + G10596 <=> dolichyl phosphate + G10597  (endoplasmic reticulum)
   Genes: ALG12 [YNR030W]
   Note: added after new annotation (PR #142)

Subsystem: N-glycan biosynthesis